AGORA2 Streptococcus mutans TCI 222: Pentose phosphate pathway
Organism: Streptococcus mutans TCI 222
14 reactions and 19 genes.

reaction | equation | compartment | EC | gene rule | PMID
HMR_9800: ATP:Sedoheptulose 1-Phosphotransferase | Sedoheptulose + ATP ⇌ Sedoheptulose 1-phosphate + ADP + H+ | cytosol | 2.7.1.3 | KA9_RS0104995 | -
PPM: Phosphopentomutase | alpha-D-Ribose 1-phosphate ⇌ alpha-D-Ribose 5-phosphate | cytosol | 5.4.2.-, 5.4.2.2, 5.4.2.7 | KA9_RS0105460 or I6L88_RS03340 [WP_002279978.1] | -
PRPPS: Phosphoribosylpyrophosphate Synthetase | ATP + alpha-D-Ribose 5-phosphate ⇌ AMP + H+ + 5-Phospho-alpha-D-ribose 1-diphosphate | cytosol | 2.7.6.1 | KA9_RS0100135 or KA9_RS0104640 | -
RPI: Ribose-5-Phosphate Isomerase | alpha-D-Ribose 5-phosphate ⇌ D-ribulose 5-phosphate(2-) | cytosol | 5.3.1.6 | KA9_RS0105465 or rpiA [WP_002267456.1] | -
RPE: Ribulose 5-Phosphate 3-Epimerase | D-ribulose 5-phosphate(2-) ⇌ D-xylulose 5-phosphate(2-) | cytosol | 5.1.3.1 | (KA9_RS0101525 or WP_019317617.1) or (KA9_RS0106400 or WP_002267185.1) | -
TKT1: Transketolase | alpha-D-Ribose 5-phosphate + D-xylulose 5-phosphate(2-) ⇌ Glyceraldehyde 3-phosphate + Sedoheptulose 7-phosphate | cytosol | 2.2.1.1 | KA9_RS0101225 or WP_002266699.1 | -
DRPAr: 2-Deoxy-D-ribose-5-phosphate acetaldehyde-lyase | 2-deoxy-D-ribose 5-phosphate(2-) ⇌ Acetaldehyde + Glyceraldehyde 3-phosphate | cytosol | 4.1.2.4 | KA9_RS0104980 | -
TALA: Transaldolase | Glyceraldehyde 3-phosphate + Sedoheptulose 7-phosphate ⇌ D-Erythrose 4-phosphate + D-Fructose 6-phosphate | cytosol | 2.2.1.2 | KA9_RS0102175 or (WP_002267190.1 or I6L88_RS07820 [WP_002262762.1]) | -
FBA3: Sedoheptulose 1,7-bisphosphate D-glyceraldehyde-3-phosphate-lyase | Sedoheptulose 1,7-bisphosphate ⇌ Dihydroxyacetone phosphate + D-Erythrose 4-phosphate | cytosol | 4.1.2.13 | KA9_RS0100440 | -
TKT2: Transketolase | D-Erythrose 4-phosphate + D-xylulose 5-phosphate(2-) ⇌ D-Fructose 6-phosphate + Glyceraldehyde 3-phosphate | cytosol | 2.2.1.1 | WP_002266699.1 or KA9_RS0101225 | -
PFK_3: ATPSedoheptulose 7-phosphate 1-phosphotransferase | ATP + Sedoheptulose 7-phosphate → ADP + H+ + Sedoheptulose 1,7-bisphosphate | cytosol | 2.7.1.11 | KA9_RS0105270 | -
XYLTD_Dr: Xylitol Dehydrogenase (D-Xyulose-Forming) | NAD+ + xylitol ⇌ H+ + NADH + D-xylulose | cytosol | 1.1.1.9 | - | -
XYLK: Xylulokinase | ATP + D-xylulose → ADP + H+ + D-xylulose 5-phosphate(2-) | cytosol | 2.7.1.17 | - | -
r0570: 2-Deoxy-D-Ribose 1-Phosphate 1, 5-Phosphomutase Ec:5.4.2.7 | 2-Deoxy-D-ribose 1-phosphate ⇌ 2-deoxy-D-ribose 5-phosphate(2-) | cytosol | 5.4.2.7 | I6L88_RS03340 [WP_002279978.1] or KA9_RS0105460 | -